One subsystem of 352_or_mb1_mdr_rdr_dp_mb2_lib_bz_fix (JorgeAEP/JorgeEspejel_MasterThesis), a genome-scale metabolic model of an organism or community that the file does not name: 9 reactions and 19 genes.
The model file names no subsystems; reactions are grouped by the subsystem or pathway that their identifiers have in BiGG, VMH, KEGG or MetaCyc, so a group may be only a fragment of its pathway.

- Flavin adenine dinucleotide oxidized + Isobutyryl-CoA <=> Flavin adenine dinucleotide reduced + 2-Methylprop-2-enoyl-CoA in the cytosol. R02661, encoded by HDIOOA_03856.
- 2-Methylprop-2-enoyl-CoA + H2O => (S)-3-Hydroxyisobutyryl-CoA in the cytosol. 3-hydroxyacyl-CoA dehydratase (3-hydroxyisobutyryl-CoA) (mitochondria) (EC 4.2.1.17), encoded by HDIOOA_02513 or HDIOOA_03825 or HDIOOA_03854 or HDIOOA_03963 or HDIOOA_03964.
- 3-Methylbut-2-enoyl-CoA + ATP + Bicarbonate => 3-Methylglutaconyl-CoA + ADP + H+ + Phosphate in the cytosol. Methylcrotonoyl-CoA carboxylase (EC 6.4.1.4), encoded by (HDIOOA_02510 and HDIOOA_02515) or (HDIOOA_02515 and HDIOOA_03855) or HDIOOA_01419.
- 3-Methylglutaconyl-CoA + H2O <=> Hydroxymethylglutaryl CoA in the cytosol. Methylglutaconyl-CoA hydratase (EC 4.2.1.18), encoded by HDIOOA_02513 or HDIOOA_03854.
- (S)-3-Methyl-2-oxopentanoate + Coenzyme A + Nicotinamide adenine dinucleotide => 2-Methylbutanoyl-CoA + CO2 + Nicotinamide adenine dinucleotide - reduced in the cytosol. 2-oxoisovalerate dehydrogenase (acylating; 3-methyl-2-oxopentanoate) (EC 1.2.1.25), no gene assigned.
- Flavin adenine dinucleotide oxidized + 2-Methylbutanoyl-CoA => Flavin adenine dinucleotide reduced + Trans-2-Methylbut-2-enoyl-CoA in the cytosol. 2-oxoisovalerate dehydrogenase (acylating; 3-methyl-2-oxopentanoate) (EC 1.3.99.3), encoded by HDIOOA_03856.
- Trans-2-Methylbut-2-enoyl-CoA + H2O => (S)-3-Hydroxy-2-methylbutyryl-CoA in the cytosol. 2 Methylprop 2 enoyl CoA  2 Methylbut 2 enoyl CoA (EC 4.2.1.17), encoded by HDIOOA_01075 or HDIOOA_02513 or HDIOOA_03650 or HDIOOA_03825 or HDIOOA_03854 or HDIOOA_03963 or HDIOOA_03964.
- (S)-3-Hydroxy-2-methylbutyryl-CoA + Nicotinamide adenine dinucleotide <=> 2-Methyl-3-acetoacetyl-CoA + H+ + Nicotinamide adenine dinucleotide - reduced in the cytosol. 3 hydroxyacyl CoA dehydrogenase  2 Methylacetoacetyl CoA (EC 1.1.1.178, 1.1.1.35), encoded by HDIOOA_01010 or HDIOOA_02845 or HDIOOA_03820 or HDIOOA_04896.
- 2-Methyl-3-acetoacetyl-CoA + Coenzyme A => Acetyl-CoA + Propanoyl-CoA in the cytosol. 2-Methylacetyl-CoA thiolase (EC 2.3.1.16, 2.3.1.9), encoded by HDIOOA_00301 or HDIOOA_02846 or HDIOOA_03822.

Subsystem: Valine, leucine and isoleucine degradation